AGORA2 Escherichia coli 8 2524: Arginine and proline metabolism
Organism: Escherichia coli 8 2524
45 reactions and 73 genes.

1. 1-Pyrroline-4-hydroxy-2-carboxylate aminohydrolase (decyclizing), EC 3.5.4.22
   1-Pyrroline-4-hydroxy-2-carboxylate + H2O + H+ ⇌ 2,5-Dioxopentanoate + Ammonium  (cytosol)
   Genes: BC58_RS23270

2. 5-deoxyadenosine nuclosidase
   5-Deoxyadenosine + H2O → 5-deoxyribose + Adenine  (cytosol)

3. Trans-aconitate methyltransferase, EC 2.1.1.144
   trans-Aconitate + S-Adenosyl-L-methionine → E-3-carboxy-2-pentenedioate 6-methyl ester + S-Adenosyl-L-homocysteine  (cytosol)
   Genes: WP_001286577.1 or BC58_RS16300

4. S-Adenosyl-L-methionine:[myelin-basic-protein]-arginine N-omega methyltransferase
   S-Adenosyl-L-methionine + [Myeline basic protein] L-arginine ⇌ S-Adenosyl-L-homocysteine + H+ + [Myeline basic protein] N(omega)-methyl-L-arginine  (cytosol)
   Genes: WP_000096047.1

5. acetylornithine transaminase, EC 2.6.1.11
   N(2)-acetyl-L-ornithine + 2-Oxoglutarate ⇌ 2-acetamido-5-oxopentanoate + L-glutamate  (cytosol)
   Genes: 1005460.3.4833_7.peg

6. glutamate 5-kinase, EC 2.7.2.11
   ATP + L-glutamate → ADP + L-Glutamate 5-phosphate  (cytosol)
   Genes: 1005460.3.286.peg

7. Glutamate-5-semialdehyde dehydrogenase, reversible, EC 1.2.1.41
   L-Glutamate 5-phosphate + H+ + NADPH ⇌ L-Glutamate 5-semialdehyde + NADP+ + phosphate  (cytosol)
   Genes: BC58_RS24160

8. ornithine transacetylase, EC 2.3.1.35
   N(2)-acetyl-L-ornithine + L-glutamate ⇌ N-acetyl-L-glutamate(2-) + Ornithine  (cytosol)
   Genes: 1005460.3.4832.peg

9. acetylglutamate kinase, EC 2.7.2.8
   N-acetyl-L-glutamate(2-) + ATP → N-acetyl-L-gamma-glutamyl phosphate(3-) + ADP  (cytosol)
   Genes: (BC58_RS03075 or WP_001295507.1) or (BC58_RS03075 or WP_001295507.1)

10. L-Arginine:glycine amidinotransferase
   4-Aminobutanoate + L-arginine ⇌ 4-Guanidinobutanoate + Ornithine  (cytosol)
   Genes: BC58_RS25455 or BC58_RS21130 or BC58_RS03130 or BC58_RS10660

11. 4-Guanidinobutanoate amidinohydrolase
   4-Guanidinobutanoate + H2O ⇌ 4-Aminobutanoate + Urea  (cytosol)
   Genes: WP_001301830.1 or BC58_RS23655

12. urease, EC 3.5.1.5
   H2O + 2 H+ + Urea → CO2 + 2 Ammonium  (cytosol)
   Genes: (BC58_RS19610 and BC58_RS19615 and BC58_RS19605) or ((WP_001021389.1 or BC58_RS19590) and (BC58_RS19595 or WP_001142971.1) and BC58_RS19620 and (WP_000966485.1 or BC58_RS19600))

13. Adenosylmethionine Decarboxylase, EC 4.1.1.50
   S-Adenosyl-L-methionine + H+ → S-Adenosylmethioninamine + CO2  (cytosol)
   Genes: BC58_RS24920

14. allophanate hydrolase, EC 3.5.1.54
   Allophanate + H2O + 3 H+ → 2 CO2 + 2 Ammonium  (cytosol)
   Genes: BC58_RS21935 and BC58_RS21930

15. amidase, EC 3.5.1.4
   4-Guanidinobutanamide + H2O → 4-Guanidinobutanoate + Ammonium  (cytosol)
   Genes: BC58_RS24275

16. amidase, EC 3.5.1.4
   H2O + 2-Phenylacetamide → Ammonium + phenylacetate  (cytosol)
   Genes: BC58_RS24275

17. amidase, EC 3.5.1.4
   Acetamide + H2O → Acetate + Ammonium  (cytosol)
   Genes: BC58_RS24275

18. amidase, EC 3.5.1.4
   Acrylamide + H2O → acrylate + Ammonium  (cytosol)
   Genes: BC58_RS24275

19. arginine decarboxylase, EC 4.1.1.19
   L-arginine + H+ → agmatinium(2+) + CO2  (cytosol)
   Genes: BC58_RS02215 or BC58_RS08375 or (WP_001295380.1 or WP_000978640.1)

20. agmatinase, EC 3.5.3.11
   agmatinium(2+) + H2O → Putrescine + Urea  (cytosol)
   Genes: WP_000105566.1 or BC58_RS08385

21. Spermidine:putrescine 4-aminobutyltransferase
   Putrescine + Spermidine ⇌ trimethylenediaminium + Homospermidine  (cytosol)
   Genes: BC58_RS03170 or WP_001301705.1

22. Putrescine:putrescine 4-aminobutyltransferase (ammonia-forming)
   2 Putrescine ⇌ Homospermidine + Ammonium  (cytosol)
   Genes: BC58_RS03170 or WP_001301705.1

23. Putrescine Transaminase, EC 2.6.1.29
   2-Oxoglutarate + Putrescine → 4-Aminobutanal + L-glutamate  (cytosol)
   Genes: BC58_RS07725 or WP_001303670.1

24. Arginine racemase
   L-arginine ⇌ D-arginine  (cytosol)
   Genes: BC58_RS03650 or BC58_RS11415

25. Arginine succinyltransferase, EC 2.3.1.109
   L-arginine + Succinyl-CoA → CoA + H+ + N2-Succinyl-L-arginine  (cytosol)
   Genes: BC58_RS15065 or WP_000989419.1

26. Succinylarginine dihydrolase, EC 2.6.1.69
   2 H2O + 2 H+ + N2-Succinyl-L-arginine → CO2 + 2 Ammonium + N2-Succinyl-L-ornithine  (cytosol)
   Genes: BC58_RS15075 or WP_000995025.1

27. Succinylornithine transaminase, EC 2.6.1.81
   2-Oxoglutarate + N2-Succinyl-L-ornithine → L-glutamate + N2-Succinyl-L-glutamate 5-semialdehyde  (cytosol)
   Genes: BC58_RS15060

28. Succinylglutamic semialdehyde dehydrogenase, EC 1.2.1.71
   H2O + NAD+ + N2-Succinyl-L-glutamate 5-semialdehyde → 2 H+ + NADH + N2-Succinyl-L-glutamate  (cytosol)
   Genes: BC58_RS15070

29. Succinylglutamate desuccinylase, EC 3.5.1.96
   H2O + N2-Succinyl-L-glutamate → L-glutamate + Succinate  (cytosol)
   Genes: (BC58_RS15080 or WP_000368529.1) or (BC58_RS15080 or WP_000368529.1)

30. Carbamate kinase
   ATP + CO2 + Ammonium → ADP + Carbamoyl phosphate + 2 H+  (cytosol)
   Genes: WP_000038002.1 or BC58_RS22705 or BC58_RS23740 or WP_000661633.1 or WP_000855395.1

31. N-acetylornithine carbamoyltransferase, EC 2.1.3.9
   N(2)-acetyl-L-ornithine + Carbamoyl phosphate → N-Acetyl-L-citrulline + phosphate  (cytosol)
   Genes: WP_000087269.1 or BC58_RS08395 or BC58_RS10655 or WP_000098609.1

32. Creatinine iminohydrolase
   creatinine + H2O + H+ ⇌ N-Methylhydantoin + Ammonium  (cytosol)
   Genes: WP_001176295.1 or BC58_RS17260

33. L-Erythro-4-Hydroxyglutamate:2-Oxoglutarate Aminotransferase, EC 2.6.1.1
   2-Oxoglutarate + erythro-4-hydroxy-L-glutamate(1-) → 4-hydroxy-2-oxoglutarate(2-) + L-glutamate  (cytosol)
   Genes: BC58_RS20600

34. 2-dehydro-3-deoxy-phosphogluconate aldolase, EC 4.1.2.14
   4-hydroxy-2-oxoglutarate(2-) ⇌ glyoxylate + Pyruvate  (cytosol)
   Genes: (BC58_RS14530 and BC58_RS14530) or BC58_RS14530

35. gamma-glutamyl-gamma aminobutyric acid dehydrogenase, EC 1.2.1.-
   gamma-glutamyl-gamma-butyraldehyde + H2O + NADP+ ⇌ gamma-glutamyl-gamma aminobutyric acid + 2 H+ + NADPH  (cytosol)
   Genes: BC58_RS17120 or (WP_000799956.1 or BC58_RS06125)

36. Gamma-glutamyl-gamma aminobutyric acid dehydrogenase, NAD, EC 1.2.1.-
   gamma-glutamyl-gamma-butyraldehyde + H2O + NAD+ ⇌ gamma-glutamyl-gamma aminobutyric acid + 2 H+ + NADH  (cytosol)
   Genes: BC58_RS17120 or (BC58_RS06125 or WP_000799956.1)

37. methylthioadenosine nucleosidase, EC 3.2.2.16
   5-Methylthioadenosine + H2O → 5-Methylthio-D-ribose + Adenine  (cytosol)
   Genes: BC58_RS24725 and BC58_RS24725

38. L-ProlineNADP+ 5-oxidoreductase, EC 1.5.1.2
   NADP+ + L-proline ⇌ 1-Pyrroline-5-carboxylate + 2 H+ + NADPH  (cytosol)
   Genes: BC58_RS23425 or WP_001301911.1

39. L-ProlineNAD+ 5-Oxidoreductase, EC 1.5.1.2, 1.5.99.8
   NAD+ + L-proline → 1-Pyrroline-5-carboxylate + 2 H+ + NADH  (cytosol)
   Genes: WP_001301911.1 or BC58_RS23425

40. Proline Dehydrogenase, EC 1.5.-.-, 1.5.99.8
   FAD + L-proline → 1-Pyrroline-5-carboxylate + FADH2 + H+  (cytosol)
   Genes: BC58_RS19860

41. Proline dehydrogenase (trans-4-Hydroxy-L-proline), EC 1.5.99.8
   trans-4-hydroxy-L-proline + FAD ⇌ L-1-Pyrroline-3-hydroxy-5-carboxylate + FADH2 + H+  (cytosol)
   Genes: BC58_RS19860

42. Glutathionylspermidine amidase, EC 3.5.1.78
   Glutathionylspermidine + H2O → Reduced glutathione + Spermidine  (cytosol)
   Genes: BC58_RS08135

43. Glutathionylspermidine synthetase, EC 6.3.1.8
   ATP + Reduced glutathione + Spermidine → ADP + Glutathionylspermidine + H+ + phosphate  (cytosol)
   Genes: BC58_RS08135

44. Spermidine acetyltransferase, EC 2.3.1.57
   Acetyl-CoA + Spermidine → N(1)-acetylspermidinium(2+) + CoA + H+  (cytosol)
   Genes: BC58_RS15935 or WP_001138581.1

45. Spermidine acetyltransferase (N8), EC 2.3.1.57, 2.6.1.29
   Acetyl-CoA + Spermidine → CoA + H+ + N(8)-acetylspermidinium(2+)  (cytosol)
   Genes: WP_001138581.1 or BC58_RS15935

Genes: BC58_RS23270, WP_001301830.1, BC58_RS23655, BC58_RS03075, WP_001295507.1, WP_000087269.1, BC58_RS08395, BC58_RS10655, WP_000098609.1, WP_001286577.1, BC58_RS16300, 1005460.3.4833_7.peg, BC58_RS24920, WP_000105566.1, BC58_RS08385, BC58_RS21935, BC58_RS21930, BC58_RS24275, BC58_RS25455, BC58_RS21130, BC58_RS03130, BC58_RS10660, BC58_RS02215, BC58_RS08375, WP_001295380.1, WP_000978640.1, BC58_RS03650, BC58_RS11415, BC58_RS15065, WP_000989419.1, WP_000038002.1, BC58_RS22705, BC58_RS23740, WP_000661633.1, WP_000855395.1, WP_001176295.1, BC58_RS17260, BC58_RS14530, BC58_RS20600, BC58_RS24160, BC58_RS17120, WP_000799956.1, BC58_RS06125, 1005460.3.286.peg, BC58_RS08135, WP_000096047.1, BC58_RS24725, 1005460.3.4832.peg, BC58_RS23425, WP_001301911.1, BC58_RS19860, BC58_RS03170, WP_001301705.1, BC58_RS07725, WP_001303670.1, BC58_RS15075, WP_000995025.1, BC58_RS15080, WP_000368529.1, BC58_RS15070, BC58_RS15060, BC58_RS15935, WP_001138581.1, BC58_RS19610, BC58_RS19615, BC58_RS19605, WP_001021389.1, BC58_RS19590, BC58_RS19595, WP_001142971.1, BC58_RS19620, WP_000966485.1, BC58_RS19600